Cardiolipin Biosynthesis CL(8:0/17:0/i-19:0/a-25:0) (PW225861)

Organism: Homo sapiens
Category: Metabolic

Description:
Cardiolipin (CL) is an important component of the inner mitochondrial membrane where it constitutes about 20% of the total lipid composition. It is essential for the optimal function of numerous enzymes that are involved in mitochondrial energy metabolism (Wikipedia). Cardiolipin biosynthesis occurs mainly in the mitochondria, but there also exists an alternative synthesis route for CDP-diacylglycerol that takes place in the endoplasmic reticulum. This second route may supplement this pathway. All membrane-localized enzymes are coloured dark green in the image. First, dihydroxyacetone phosphate (or glycerone phosphate) from glycolysis is used by the cytosolic enzyme glycerol-3-phosphate dehydrogenase [NAD(+)] to synthesize sn-glycerol 3-phosphate. Second, the mitochondrial outer membrane enzyme glycerol-3-phosphate acyltransferase esterifies an acyl-group to the sn-1 position of sn-glycerol 3-phosphate to form 1-acyl-sn-glycerol 3-phosphate (lysophosphatidic acid or LPA). Third, the enzyme 1-acyl-sn-glycerol-3-phosphate acyltransferase converts LPA into phosphatidic acid (PA or 1,2-diacyl-sn-glycerol 3-phosphate) by esterifying an acyl-group to the sn-2 position of the glycerol backbone. PA is then transferred to the inner mitochondrial membrane to continue cardiolipin synthesis. Fourth, magnesium-dependent phosphatidate cytidylyltransferase catalyzes the conversion of PA into CDP-diacylglycerol. Fifth, CDP-diacylglycerol--glycerol-3-phosphate 3-phosphatidyltransferase synthesizes phosphatidylglycerophosphate (PGP). Sixth, phosphatidylglycerophosphatase and protein-tyrosine phosphatase dephosphorylates PGP to form phosphatidylglycerol (PG). Last, cardiolipin synthase catalyzes the synthesis of cardiolipin by transferring a phosphatidyl group from a second CDP-diacylglycerol to PG. It requires a divalent metal cation cofactor.

Reactions among these elements:
1. Dihydroxyacetone phosphate + NADH => Glycerol 3-phosphate + NAD; catalyst: Glycerol-3-phosphate dehydrogenase [NAD(+)], cytoplasmic (GPD1)
2. Octanoyl-CoA + Glycerol 3-phosphate => Coenzyme A + LysoPA(8:0/0:0); catalyst: Glycerol-3-phosphate acyltransferase (GPAM)
3. LysoPA(8:0/0:0) + Heptadecanoyl-CoA => Coenzyme A + PA(8:0/17:0); catalyst: 1-Acyl-sn-glycerol-3-phosphate acyltransferase epsilon

Proteins:
Glycerol-3-phosphate dehydrogenase [NAD(+)], cytoplasmic (GPD1, P21695); 1-Acyl-sn-glycerol-3-phosphate acyltransferase epsilon (AGPAT5, Q9NUQ2); Phosphatidate cytidylyltransferase 2 (CDS2, O95674); CDP-diacylglycerol--glycerol-3-phosphate 3-phosphatidyltransferase, mitochondrial (PGS1, Q32NB8); Phosphatidylglycerophosphatase and protein-tyrosine phosphatase 1 (PTPMT1, Q8WUK0); Cardiolipin synthase (CRLS1, Q9UJA2); Glycerol-3-phosphate acyltransferase

Genes in the diagram:
GPAM

Metabolites:
CDP-DG(i-19:0/a-25:0); Coenzyme A; Cytidine monophosphate; Cytidine triphosphate; Dihydroxyacetone phosphate; Glycerol 3-phosphate; Heptadecanoyl-CoA; Hydrogen Ion; LysoPA(8:0/0:0); NAD; NADH; Octanoyl-CoA; PA(8:0/17:0); PG(16:0/16:0); Phosphate; Pyrophosphate; Water

References:
PMID 16678169, PMID 21173190, PMID 22409430, PMID 16460752